Pathway: Exopolysaccharide biosynthesis - Prochlorococcus marinus subsp. marinus CCMP1375
KEGG pathway pma00543
Organism: Prochlorococcus marinus subsp. marinus CCMP1375 (Prokaryotes > Bacteria > Cyanobacteriota > Prochlorococcus)
Genes are placed on KEGG's reference pathway by orthology. The organism may not use every step.
Class: Metabolism > Glycan biosynthesis and metabolism

## Genes
- cysE (Pro_1800): Serine acetyltransferase [K00640; EC 2.3.1.30]
